AGORA2 Streptococcus pneumoniae D39: Propanoate metabolism
Organism: Streptococcus pneumoniae D39
4 reactions and 5 genes.

reaction | equation | compartment | EC | gene rule | PMID
AACOAT: Acetoacetyl Coenzyme A:Acetate Coa-Transferase | Acetoacetate + ATP + CoA => Acetoacetyl-CoA + AMP + Diphosphate | cytosol | 6.2.1.16 | unknown gene and SPD_RS05085 | -
OBTFL: 2-Oxobutanoate formate lyase | 2-Oxobutanoate + CoA => Formate + Propanoyl-CoA | cytosol | 2.3.1.54 | SPD_RS02255 or SPD_RS01280 | -
PTA2: Phosphate acetyltransferase | phosphate + Propanoyl-CoA => CoA + Propanoyl phosphate | cytosol | 2.3.1.8 | SPD_RS05295 | -
PPAKr: Propionate kinase | ADP + Propanoyl phosphate <=> ATP + Propionate | cytosol | 2.7.2.1 | SPD_RS09850 | -